AGORA2 Streptococcus agalactiae BSU451: Glutamate metabolism
Organism: Streptococcus agalactiae BSU451
6 reactions and 6 genes.

- D-Glutamate <=> L-glutamate in the cytosol. glutamate racemase (EC 5.1.1.3), encoded by 1105232.3.563.peg.
- 2-Oxoglutarate + L-alanine <=> L-glutamate + Pyruvate in the cytosol. L-Alanine Transaminase (EC 2.6.1.2), encoded by 1105232.3.634.peg.
- ATP + L-glutamate + proton <=> ADP + L-Glutamyl 1-phosphate in the cytosol. ATP:L-glutamate 1-phosphotransferase, encoded by QOR44_RS08600 [WP_001096753.1] or SAG0101_RS112740.
- ATP + L-glutamate + Ammonium => ADP + L-glutamine + proton + hydrogenphosphate in the cytosol. Glutamine Synthetase (EC 6.3.1.2), encoded by 1105232.3.1731_18.peg.
- L-glutamate + Water + Nicotinamide adenine dinucleotide phosphate <=> 2-Oxoglutarate + proton + Nicotinamide adenine dinucleotide phosphate - reduced + Ammonium in the cytosol. glutamate dehydrogenase (NADP) (EC 1.4.1.4), encoded by 1105232.3.222_8.peg.
- 1-Pyrroline-5-carboxylate + 2 Water + Nicotinamide adenine dinucleotide => L-glutamate + proton + Nicotinamide adenine dinucleotide - reduced in the cytosol. 1-pyrroline-5-carboxylate dehydrogenase (EC 1.5.1.12), no gene assigned.